One subsystem of Published model iAbaylyiV4, a genome-scale metabolic model of Acinetobacter baylyi ADP1: 1 reaction and 1 gene.
The model file names no subsystems; reactions are grouped by the subsystem or pathway that their identifiers have in BiGG, VMH, KEGG or MetaCyc, so a group may be only a fragment of its pathway.

1. alpha,alpha-trehalose-phosphate synthase (udp-forming)
   glucose-6-phosphate + udp-d-glucose → alpha,alpha-trehalose 6-phosphate + udp  (cytosol)
   Genes: otsA [ACIAD1774]

Subsystem: trehalose biosynthesis I